# Cardiolipin Biosynthesis CL(i-16:0/i-16:0/22:0/25:0) (PW546305)

Organism: Mus musculus
Category: Metabolic
Propagated by homology from PW467068

## Description
Cardiolipin (CL) is an important component of the inner mitochondrial membrane where it constitutes about 20% of the total lipid composition. It is essential for the optimal function of numerous enzymes that are involved in mitochondrial energy metabolism (Wikipedia). Cardiolipin biosynthesis occurs mainly in the mitochondria, but there also exists an alternative synthesis route for CDP-diacylglycerol that takes place in the endoplasmic reticulum. This second route may supplement this pathway. All membrane-localized enzymes are coloured dark green in the image. First, dihydroxyacetone phosphate (or glycerone phosphate) from glycolysis is used by the cytosolic enzyme glycerol-3-phosphate dehydrogenase [NAD(+)] to synthesize sn-glycerol 3-phosphate. Second, the mitochondrial outer membrane enzyme glycerol-3-phosphate acyltransferase esterifies an acyl-group to the sn-1 position of sn-glycerol 3-phosphate to form 1-acyl-sn-glycerol 3-phosphate (lysophosphatidic acid or LPA). Third, the enzyme 1-acyl-sn-glycerol-3-phosphate acyltransferase converts LPA into phosphatidic acid (PA or 1,2-diacyl-sn-glycerol 3-phosphate) by esterifying an acyl-group to the sn-2 position of the glycerol backbone. PA is then transferred to the inner mitochondrial membrane to continue cardiolipin synthesis. Fourth, magnesium-dependent phosphatidate cytidylyltransferase catalyzes the conversion of PA into CDP-diacylglycerol. Fifth, CDP-diacylglycerol--glycerol-3-phosphate 3-phosphatidyltransferase synthesizes phosphatidylglycerophosphate (PGP). Sixth, phosphatidylglycerophosphatase and protein-tyrosine phosphatase dephosphorylates PGP to form phosphatidylglycerol (PG). Last, cardiolipin synthase catalyzes the synthesis of cardiolipin by transferring a phosphatidyl group from a second CDP-diacylglycerol to PG. It requires a divalent metal cation cofactor.

## Reactions among these elements
1. Dihydroxyacetone phosphate + NADH => Glycerol 3-phosphate + NAD; enzyme: Glycerol-3-phosphate dehydrogenase [NAD(+)], cytoplasmic (Gpd1)

## Proteins
Glycerol-3-phosphate dehydrogenase [NAD(+)], cytoplasmic (Gpd1, P13707); Glycerol-3-phosphate dehydrogenase [NAD(+)], cytoplasmic (Gpd1, Q5DTS5); 1-Acyl-sn-glycerol-3-phosphate acyltransferase epsilon (Agpat5, Q9D1E8); 1-acyl-sn-glycerol-3-phosphate acyltransferase epsilon (Agpat5, Q8CGN6); Phosphatidate cytidylyltransferase 2 (Cds2, Q99L43); Phosphatidate cytidylyltransferase 2 (Cds2, Q6NSU1); CDP-diacylglycerol--glycerol-3-phosphate 3-phosphatidyltransferase, mitochondrial (Pgs1, Q8BHF7); CDP-diacylglycerol--glycerol-3-phosphate 3-phosphatidyltransferase, mitochondrial (Pgs1, Q8R4R7); Phosphatidylglycerophosphatase and protein-tyrosine phosphatase 1 (Ptpmt1, Q66GT5); Phosphatidylglycerophosphatase and protein-tyrosine phosphatase 1 (Ptpmt1, Q9D622); Glycerol-3-phosphate acyltransferase; Cardiolipin synthase

## Genes in the diagram
Gpam, Crls1

## Metabolites
CDP-DG(22:0/25:0); CDP-DG(i-16:0/i-16:0); Coenzyme A; Cytidine monophosphate; Cytidine triphosphate; Dihydroxyacetone phosphate; Glycerol 3-phosphate; Hydrogen Ion; Isohexadecanoyl-CoA; NAD; NADH; PG(16:0/16:0); Phosphate; Pyrophosphate; Water